AGORA2 Enterococcus faecium 1231502: Others
Organism: Enterococcus faecium 1231502
4 reactions and 10 genes.

1. Malonate decarboxylase, EC 4.1.1.89
   Malonate + H+ => Acetate + CO2  (cytosol)
   Genes: EFQG_RS10130 and EFQG_RS10145 and EFQG_RS10140 and unknown genes and EFQG_RS10135
   MetaNetX MNXR8903

2. Trimetaphosphate hydrolase
   H2O + Trimetaphosphate <=> H+ + triphosphate(5-)  (cytosol)
   Genes: E6A31_RS12765

3. triphosphoribosyl-dephospho-CoA synthase
   ATP + Dephospho-CoA + H+ <=> Adenine + 2-(5-triphosphoribosyl)-3-dephospho-CoA  (cytosol)
   Genes: EFQG_RS07140 or WP_002294855.1 or EFQG_RS13635 or upp

4. Peptide-methionine thioredoxin-disulfide S-oxidoreductase
   H2O + Peptide-L-methionine + Oxidized thioredoxin <=> Peptide-L-methionine (R)-S-oxide + Reduced thioredoxin  (cytosol)
   Genes: EFQG_RS09440
   MetaNetX MNXR85179

Genes: EFQG_RS10130, EFQG_RS10145, EFQG_RS10140, EFQG_RS10135, E6A31_RS12765, EFQG_RS07140, WP_002294855.1, EFQG_RS13635, upp, EFQG_RS09440